Transport, Peroxisomal in Saccharomyces cerevisiae S288C
Subsystem of Results_151006_Aerobic_0.25_iMM904_NADcorrected_1127_FTHFLm_Rintala_Aerobic_g_m_n_c (tlawrence3/Tasmanian-Devil), a genome-scale metabolic model of Saccharomyces cerevisiae S288C. It holds 12 reactions.
The model file names no subsystems; reactions are grouped by the subsystem or pathway that their identifiers have in BiGG, VMH, KEGG or MetaCyc, so a group may be only a fragment of its pathway.

reaction | equation | compartment | EC | gene rule | PMID
R_ACRNtp: Acetylcarnitine transport out of peroxisome | O_Acetylcarnitine [peroxisome] → O_Acetylcarnitine [cytosol] | several | - | - | -
R_AKGtp: AKG transporter  peroxisome | 2_Oxoglutarate [cytosol] ⇌ 2_Oxoglutarate [peroxisome] | several | - | - | -
R_ASPGLUtp: Aspartate glutamate peroxisomal shuttle | L_Aspartate [cytosol] + L_Glutamate [peroxisome] ⇌ L_Aspartate [peroxisome] + L_Glutamate [cytosol] | several | - | - | -
R_CRNCARtp: Carnitine acetylcarnitine carrier  peroxisomal | O_Acetylcarnitine [peroxisome] + L_Carnitine [cytosol] → O_Acetylcarnitine [cytosol] + L_Carnitine [peroxisome] | several | - | - | -
R_CRNtp: Carnitine transport into peroxsiome | L_Carnitine [cytosol] → L_Carnitine [peroxisome] | several | - | - | -
R_CYSTtp: Cystathione peroxisomal transport | L_Cystathionine [cytosol] ⇌ L_Cystathionine [peroxisome] | several | - | - | -
R_GLXtp: Glyoxylate transport  peroxisomal | Glyoxylate [cytosol] ⇌ Glyoxylate [peroxisome] | several | - | - | -
R_HCYSt2p: Homocysteine peroxisomal transport via proton symport | L_Homocysteine [cytosol] ⇌ L_Homocysteine [peroxisome] | several | - | - | -
R_TRDOXtp: Oxidized thioredoxin peroxisomal transport via diffusion | Oxidized_thioredoxin [cytosol] ⇌ Oxidized_thioredoxin [peroxisome] | several | - | - | -
R_TRDRDtp: Reduced thioredoxin peroxisomal transport via diffusion | Reduced_thioredoxin [cytosol] ⇌ Reduced_thioredoxin [peroxisome] | several | - | - | -
R_CITtap: Citratemalate antiport into peroxisome | Citrate [peroxisome] + L_Malate [cytosol] ⇌ Citrate [cytosol] + L_Malate [peroxisome] | several | - | - | -
R_MALOAAtp: Malateoxaloacetate shuttle | L_Malate [peroxisome] + Oxaloacetate [cytosol] ⇌ L_Malate [cytosol] + Oxaloacetate [peroxisome] | several | - | - | -